One subsystem of Lactobacillus kunkeei strain AR114 (Tjmoutinho/Lactobacillus), a genome-scale metabolic model of Apilactobacillus kunkeei: 10 reactions and 8 genes.
The model file names no subsystems; reactions are grouped by the subsystem or pathway that their identifiers have in BiGG, VMH, KEGG or MetaCyc, so a group may be only a fragment of its pathway.

- CDPparatose <-> CDPtyvelose in the cytosol. CDP-3,6-dideoxy-D-glucose 2-epimerase (EC 5.1.3.10), encoded by 148814_._6_._peg_._872.
- NADP + UDP-MurNAc <-> NADPH + H+ + UDP-N-acetylglucosamine enolpyruvate in the cytosol. UDP-N-acetylmuramate:NADP+ oxidoreductase (EC 1.1.1.158, 1.3.1.98), encoded by 148814_._6_._peg_._1091.
- UDP-N-acetylglucosamine + Phosphoenolpyruvate <-> Phosphate + UDP-N-acetylglucosamine enolpyruvate in the cytosol. Phosphoenolpyruvate:UDP-N-acetyl-D-glucosamine 1-carboxyvinyl-transferase (EC 2.5.1.7), encoded by 148814_._6_._peg_._1206 or 148814_._6_._peg_._1339.
- Acetyl-CoA + D-Glucosamine1-phosphate -> CoA + H+ + N-Acetyl-D-glucosamine1-phosphate in the cytosol. Acetyl-CoA:D-glucosamine-1-phosphate N-acetyltransferase (EC 2.3.1.157), encoded by 148814_._6_._peg_._1347 and 148814_._6_._peg_._1347.
- UTP + N-Acetyl-D-glucosamine1-phosphate <-> PPi + UDP-N-acetylglucosamine in the cytosol. UTP:N-acetyl-alpha-D-glucosamine-1-phosphate uridylyltransferase (EC 2.7.7.23), encoded by 148814_._6_._peg_._1347 and 148814_._6_._peg_._1347.
- H2O + UDP-N-acetylglucosamine -> UDP + N-Acetyl-D-mannosamine in the cytosol. UDP-N-acetyl-D-glucosamine 2-epimerase (EC 3.2.1.183, 5.1.3.14), encoded by 148814_._6_._peg_._872.
- UDP-N-acetylglucosamine <-> UDP-N-acetyl-D-galactosamine in the cytosol. UDP-N-acetyl-D-glucosamine 4-epimerase (EC 5.1.3.2, 5.1.3.7), encoded by 148814_._6_._peg_._508.
- UDP-N-acetylglucosamine <-> UDP-N-acetyl-D-mannosamine in the cytosol. UDP-N-acetyl-D-glucosamine 2-epimerase (EC 5.1.3.14), encoded by 148814_._6_._peg_._872.
- ATP + D-Galacturonate <-> ADP + H+ + D-Galacturonate 1-phosphate in the cytosol. ATP:D-galacturonate 1-phosphotransferase (EC 2.7.1.44), encoded by 148814_._6_._peg_._163.
- D-Glucosamine1-phosphate <-> D-Glucosamine phosphate in the cytosol. D-Glucosamine 1-phosphate 1,6-phosphomutase (EC 5.4.2.10), encoded by 148814_._6_._peg_._1096.

Genes: 148814_._6_._peg_._872, 148814_._6_._peg_._508, 148814_._6_._peg_._1091, 148814_._6_._peg_._1206, 148814_._6_._peg_._1339, 148814_._6_._peg_._1347, 148814_._6_._peg_._163, 148814_._6_._peg_._1096

Subsystem: Amino sugar and nucleotide sugar metabolism